A KEGG organism pathway
Organism: Leuconostoc garlicum (Prokaryotes > Bacteria > Bacilli > Leuconostoc) (part 1 of 2)
Projected from a reference pathway through KEGG orthologs, so not all of it need apply to this organism.

## Reaction sequence 1
1) GTP <=> 2,5-Diamino-6-(5-phospho-D-ribosylamino)pyrimidin-4(3H)-one. GTP + 4 H2O <=> Formate + 2,5-Diamino-6-(5-phospho-D-ribosylamino)pyrimidin-4(3H)-one + 2 Orthophosphate (R00425, EC 3.5.4.25). Catalysed by 3,4-dihydroxy 2-butanone 4-phosphate synthase / GTP cyclohydrolase II: A9176_06365.
2) 2,5-Diamino-6-(5-phospho-D-ribosylamino)pyrimidin-4(3H)-one <=> 5-Amino-6-(5'-phosphoribosylamino)uracil. 2,5-Diamino-6-(5-phospho-D-ribosylamino)pyrimidin-4(3H)-one + H2O <=> 5-Amino-6-(5'-phosphoribosylamino)uracil + Ammonia (R03459, EC 3.5.4.26). Catalysed by diaminohydroxyphosphoribosylaminopyrimidine deaminase / 5-amino-6-(5-phosphoribosylamino)uracil reductase: A9176_06355.
3) 5-Amino-6-(5'-phosphoribosylamino)uracil <=> 5-Amino-6-(5'-phospho-D-ribitylamino)uracil. 5-Amino-6-(5'-phospho-D-ribitylamino)uracil + NADP+ <=> 5-Amino-6-(5'-phosphoribosylamino)uracil + NADPH + H+ (R03458, EC 1.1.1.193). Catalysed by diaminohydroxyphosphoribosylaminopyrimidine deaminase / 5-amino-6-(5-phosphoribosylamino)uracil reductase: A9176_06355.
4) 5-Amino-6-(5'-phospho-D-ribitylamino)uracil <=> 5-Amino-6-(1-D-ribitylamino)uracil. 5-Amino-6-(5'-phospho-D-ribitylamino)uracil + H2O <=> 5-Amino-6-(1-D-ribitylamino)uracil + Orthophosphate (R07280, EC 3.1.3.104). Catalysed by FMN hydrolase / 5-amino-6-(5-phospho-D-ribitylamino)uracil phosphatase: A9176_02415.
5) New starting compound: D-Ribulose 5-phosphate <=> L-3,4-Dihydroxybutan-2-one 4-phosphate. D-Ribulose 5-phosphate <=> L-3,4-Dihydroxybutan-2-one 4-phosphate + Formate (R07281, EC 4.1.99.12). Catalysed by 3,4-dihydroxy 2-butanone 4-phosphate synthase / GTP cyclohydrolase II: A9176_06365.
6) 5-Amino-6-(1-D-ribitylamino)uracil + L-3,4-Dihydroxybutan-2-one 4-phosphate <=> 6,7-Dimethyl-8-(D-ribityl)lumazine. 5-Amino-6-(1-D-ribitylamino)uracil + L-3,4-Dihydroxybutan-2-one 4-phosphate <=> 6,7-Dimethyl-8-(D-ribityl)lumazine + 2 H2O + Orthophosphate (R04457, EC 2.5.1.78). Catalysed by 6,7-dimethyl-8-ribityllumazine synthase: A9176_06370.
7) 6,7-Dimethyl-8-(D-ribityl)lumazine <=> Riboflavin. 2 6,7-Dimethyl-8-(D-ribityl)lumazine <=> Riboflavin + 5-Amino-6-(1-D-ribitylamino)uracil (R00066, EC 2.5.1.9). Catalysed by riboflavin synthase: A9176_06360.
8) Riboflavin <=> FMN. ATP + Riboflavin <=> ADP + FMN (R00549, EC 2.7.1.26). Catalysed by riboflavin kinase / FMN adenylyltransferase: A9176_07835.
9) FMN <=> FAD. ATP + FMN <=> Diphosphate + FAD (R00161, EC 2.7.7.2). Catalysed by riboflavin kinase / FMN adenylyltransferase: A9176_07835.

## Reaction sequence 2
1) Chorismate <=> Isochorismate (R01717, EC 5.4.4.2). Catalysed by menaquinone-specific isochorismate synthase: A9176_07145.
2) Isochorismate <=> 2-Succinyl-5-enolpyruvyl-6-hydroxy-3-cyclohexene-1-carboxylate. Isochorismate + 2-Oxoglutarate <=> 2-Succinyl-5-enolpyruvyl-6-hydroxy-3-cyclohexene-1-carboxylate + CO2 (R08165, EC 2.2.1.9). Catalysed by 2-succinyl-5-enolpyruvyl-6-hydroxy-3-cyclohexene-1-carboxylate synthase: A9176_07140.
3) 2-Succinyl-5-enolpyruvyl-6-hydroxy-3-cyclohexene-1-carboxylate <=> (1R,6R)-6-Hydroxy-2-succinylcyclohexa-2,4-diene-1-carboxylate. 2-Succinyl-5-enolpyruvyl-6-hydroxy-3-cyclohexene-1-carboxylate <=> (1R,6R)-6-Hydroxy-2-succinylcyclohexa-2,4-diene-1-carboxylate + Pyruvate (R08166, EC 4.2.99.20). Catalysed by 2-succinyl-6-hydroxy-2,4-cyclohexadiene-1-carboxylate synthase: A9176_07135.
4) (1R,6R)-6-Hydroxy-2-succinylcyclohexa-2,4-diene-1-carboxylate <=> 2-Succinylbenzoate. 2-Succinylbenzoate + H2O <=> (1R,6R)-6-Hydroxy-2-succinylcyclohexa-2,4-diene-1-carboxylate (R04031, EC 4.2.1.113). Catalysed by o-succinylbenzoate synthase: A9176_07130.
5) 2-Succinylbenzoate <=> 2-Succinylbenzoyl-CoA. ATP + 2-Succinylbenzoate + CoA <=> AMP + Diphosphate + 2-Succinylbenzoyl-CoA (R04030, EC 6.2.1.26). Catalysed by o-succinylbenzoate---CoA ligase: A9176_02795.
6) 2-Succinylbenzoyl-CoA <=> 1,4-Dihydroxy-2-naphthoyl-CoA. 2-Succinylbenzoyl-CoA <=> 1,4-Dihydroxy-2-naphthoyl-CoA + H2O (R07263, EC 4.1.3.36). Catalysed by naphthoate synthase: A9176_02615.
7) 1,4-Dihydroxy-2-naphthoyl-CoA <=> 1,4-Dihydroxy-2-naphthoate. 1,4-Dihydroxy-2-naphthoyl-CoA + H2O <=> 1,4-Dihydroxy-2-naphthoate + CoA (R07262, EC 3.1.2.28). Catalysed by 1,4-dihydroxy-2-naphthoyl-CoA hydrolase: A9176_02610.
8) 1,4-Dihydroxy-2-naphthoate + all-trans-Polyprenyl diphosphate <=> Demethylmenaquinol. all-trans-Polyprenyl diphosphate + 1,4-Dihydroxy-2-naphthoate <=> Demethylmenaquinol + Diphosphate + CO2 (R10757, EC 2.5.1.74). Catalysed by 1,4-dihydroxy-2-naphthoate polyprenyltransferase: A9176_03970.
9) Demethylmenaquinol <=> Menaquinol. Demethylmenaquinol + S-Adenosyl-L-methionine <=> Menaquinol + S-Adenosyl-L-homocysteine (R09736, EC 2.1.1.163). Catalysed by demethylmenaquinone methyltransferase / 2-methoxy-6-polyprenyl-1,4-benzoquinol methylase: A9176_02800.

## Reaction sequence 3
1) L-Aspartate <=> 4-Phospho-L-aspartate. ATP + L-Aspartate <=> ADP + 4-Phospho-L-aspartate (R00480, EC 2.7.2.4). Catalysed by aspartate kinase: A9176_06175.
2) 4-Phospho-L-aspartate <=> L-Aspartate 4-semialdehyde. L-Aspartate 4-semialdehyde + Orthophosphate + NADP+ <=> 4-Phospho-L-aspartate + NADPH + H+ (R02291, EC 1.2.1.11). Catalysed by aspartate-semialdehyde dehydrogenase: A9176_01990.
3) L-Aspartate 4-semialdehyde <=> L-Homoserine. L-Homoserine + NAD+ <=> L-Aspartate 4-semialdehyde + NADH + H+ (R01773, EC 1.1.1.3). Catalysed by homoserine dehydrogenase: A9176_06185. Alternatively: L-Homoserine + NADP+ <=> L-Aspartate 4-semialdehyde + NADPH + H+ (R01775, EC 1.1.1.3). Catalysed by homoserine dehydrogenase: A9176_06185.
4) L-Homoserine <=> O-Phospho-L-homoserine. ATP + L-Homoserine <=> ADP + O-Phospho-L-homoserine (R01771, EC 2.7.1.39). Catalysed by homoserine kinase: A9176_06180.
5) O-Phospho-L-homoserine <=> L-Threonine. O-Phospho-L-homoserine + H2O <=> L-Threonine + Orthophosphate (R01466, EC 4.2.3.1). Catalysed by threonine synthase: A9176_06190.

## Reaction sequence 4 (genes listed for only part of it)
1) Geranylgeranyl diphosphate <=> Prephytoene diphosphate. 2 Geranylgeranyl diphosphate <=> Diphosphate + Prephytoene diphosphate (R02065, EC 2.5.1.32). Catalysed by 15-cis-phytoene synthase: A9176_06800.
2) Prephytoene diphosphate <=> 15-cis-Phytoene. Prephytoene diphosphate <=> Diphosphate + 15-cis-Phytoene (R04218, EC 2.5.1.32). Catalysed by 15-cis-phytoene synthase: A9176_06800.
3) 15-cis-Phytoene <=> 15,9'-dicis-Phytofluene. Reaction R09653. No gene is listed for this step.
4) 15,9'-dicis-Phytofluene <=> 9,15,9'-tricis-zeta-Carotene. Reaction R09654. No gene is listed for this step.
5) 9,15,9'-tricis-zeta-Carotene <=> 9,9'-dicis-zeta-Carotene. Reaction R09655. No gene is listed for this step.
6) 9,9'-dicis-zeta-Carotene <=> 7,9,9'-tricis-Neurosporene. Reaction R09656. No gene is listed for this step.
7) 7,9,9'-tricis-Neurosporene <=> 7,9,7',9'-tetracis-Lycopene. Reaction R09658. No gene is listed for this step.
8) 7,9,7',9'-tetracis-Lycopene <=> Lycopene. Reaction R07512. No gene is listed for this step.
9) From the product of step 2: 15-cis-Phytoene <=> all-trans-Phytofluene. 15-cis-Phytoene + Acceptor <=> all-trans-Phytofluene + Reduced acceptor (R09692, EC 1.3.99.28, 1.3.99.29, 1.3.99.31). Catalysed by phytoene desaturase: A9176_06795.
10) all-trans-Phytofluene <=> all-trans-zeta-Carotene. all-trans-Phytofluene + Acceptor <=> all-trans-zeta-Carotene + Reduced acceptor (R04787, EC 1.3.99.28, 1.3.99.29, 1.3.99.31). Catalysed by phytoene desaturase: A9176_06795.
11) all-trans-zeta-Carotene <=> all-trans-Neurosporene. all-trans-zeta-Carotene + Reduced acceptor + Oxygen <=> all-trans-Neurosporene + 2 H2O + Acceptor (R04798, EC 1.3.99.26, 1.3.99.28, 1.3.99.31). Catalysed by phytoene desaturase: A9176_06795.
12) all-trans-Neurosporene <=> Lycopene. all-trans-Neurosporene + Reduced acceptor + Oxygen <=> Lycopene + Acceptor + 2 H2O (R04800, EC 1.3.99.26, 1.3.99.31). Catalysed by phytoene desaturase: A9176_06795.

## Reaction sequence 5
1) D-Glucose 1-phosphate <=> dTDP-glucose. dTTP + D-Glucose 1-phosphate <=> Diphosphate + dTDP-glucose (R02328, EC 2.7.7.24). Catalysed by glucose-1-phosphate thymidylyltransferase: A9176_07000.
2) dTDP-glucose <=> dTDP-4-oxo-6-deoxy-D-glucose. dTDP-glucose <=> dTDP-4-oxo-6-deoxy-D-glucose + H2O (R06513, EC 4.2.1.46). Catalysed by dTDP-glucose 4,6-dehydratase: A9176_06990.
3) dTDP-4-oxo-6-deoxy-D-glucose <=> dTDP-4-dehydro-beta-L-rhamnose (R06514, EC 5.1.3.13). Catalysed by dTDP-4-dehydrorhamnose 3,5-epimerase: A9176_06995.
4) dTDP-4-dehydro-beta-L-rhamnose <=> dTDP-L-rhamnose. dTDP-L-rhamnose + NADP+ <=> dTDP-4-dehydro-beta-L-rhamnose + NADPH + H+ (R02777, EC 1.1.1.133). Catalysed by dTDP-4-dehydrorhamnose reductase: A9176_06985.

## Reaction sequence 6
1) Dimethylallyl diphosphate + Isopentenyl diphosphate <=> Geranyl diphosphate. Dimethylallyl diphosphate + Isopentenyl diphosphate <=> Diphosphate + Geranyl diphosphate (R01658, EC 2.5.1.1). Catalysed by geranylgeranyl diphosphate synthase, type II: A9176_04775.
2) Geranyl diphosphate + Isopentenyl diphosphate <=> trans,trans-Farnesyl diphosphate. Geranyl diphosphate + Isopentenyl diphosphate <=> Diphosphate + trans,trans-Farnesyl diphosphate (R02003, EC 2.5.1.10). Catalysed by geranylgeranyl diphosphate synthase, type II: A9176_04775.
3) trans,trans-Farnesyl diphosphate + Isopentenyl diphosphate <=> Geranylgeranyl diphosphate. trans,trans-Farnesyl diphosphate + Isopentenyl diphosphate <=> Diphosphate + Geranylgeranyl diphosphate (R02061, EC 2.5.1.29). Catalysed by geranylgeranyl diphosphate synthase, type II: A9176_04775.

## Reaction sequence 7 (genes listed for only part of it)
1) L-Aspartate <=> 4-Phospho-L-aspartate. Reaction R00480 (A9176_06175), as in step 1 of reaction sequence 3.
2) 4-Phospho-L-aspartate <=> L-Aspartate 4-semialdehyde. Reaction R02291 (A9176_01990), as in step 2 of reaction sequence 3.
3) L-Aspartate 4-semialdehyde <=> (2S,4S)-4-Hydroxy-2,3,4,5-tetrahydrodipicolinate. L-Aspartate 4-semialdehyde + Pyruvate <=> (2S,4S)-4-Hydroxy-2,3,4,5-tetrahydrodipicolinate + H2O (R10147, EC 4.3.3.7). Catalysed by 4-hydroxy-tetrahydrodipicolinate synthase: A9176_08130.
4) (2S,4S)-4-Hydroxy-2,3,4,5-tetrahydrodipicolinate <=> 2,3,4,5-Tetrahydrodipicolinate. 2,3,4,5-Tetrahydrodipicolinate + NAD+ + H2O <=> (2S,4S)-4-Hydroxy-2,3,4,5-tetrahydrodipicolinate + NADH + H+ (R04198, EC 1.17.1.8). Catalysed by 4-hydroxy-tetrahydrodipicolinate reductase: A9176_08125. Alternatively: 2,3,4,5-Tetrahydrodipicolinate + NADP+ + H2O <=> (2S,4S)-4-Hydroxy-2,3,4,5-tetrahydrodipicolinate + NADPH + H+ (R04199, EC 1.17.1.8). Catalysed by 4-hydroxy-tetrahydrodipicolinate reductase: A9176_08125.
5) 2,3,4,5-Tetrahydrodipicolinate <=> LL-2,6-Diaminoheptanedioate. Reaction R07613. No gene is listed for this step.
6) LL-2,6-Diaminoheptanedioate <=> meso-2,6-Diaminoheptanedioate. Reaction R02735. No gene is listed for this step.
7) meso-2,6-Diaminoheptanedioate <=> L-Lysine. meso-2,6-Diaminoheptanedioate <=> L-Lysine + CO2 (R00451, EC 4.1.1.20). Catalysed by diaminopimelate decarboxylase: A9176_08145.

## Reaction sequence 8 (genes listed for only part of it)
1) Phosphoenolpyruvate + D-Erythrose 4-phosphate <=> 2-Dehydro-3-deoxy-D-arabino-heptonate 7-phosphate. Phosphoenolpyruvate + D-Erythrose 4-phosphate + H2O <=> 2-Dehydro-3-deoxy-D-arabino-heptonate 7-phosphate + Orthophosphate (R01826, EC 2.5.1.54). Catalysed by 3-deoxy-7-phosphoheptulonate synthase: A9176_06080.
2) 2-Dehydro-3-deoxy-D-arabino-heptonate 7-phosphate <=> 3-Dehydroquinate. 2-Dehydro-3-deoxy-D-arabino-heptonate 7-phosphate <=> 3-Dehydroquinate + Orthophosphate (R03083, EC 4.2.3.4). Catalysed by 3-dehydroquinate synthase: A9176_06085.
3) 3-Dehydroquinate <=> 3-Dehydroshikimate. 3-Dehydroquinate <=> 3-Dehydroshikimate + H2O (R03084, EC 4.2.1.10). Catalysed by 3-dehydroquinate dehydratase I: A9176_06115.
4) 3-Dehydroshikimate <=> Shikimate. Reaction R02413. No gene is listed for this step.
5) Shikimate <=> Shikimate 3-phosphate. ATP + Shikimate <=> ADP + Shikimate 3-phosphate (R02412, EC 2.7.1.71). Catalysed by shikimate kinase: A9176_06105.
6) Shikimate 3-phosphate <=> 5-O-(1-Carboxyvinyl)-3-phosphoshikimate. Phosphoenolpyruvate + Shikimate 3-phosphate <=> Orthophosphate + 5-O-(1-Carboxyvinyl)-3-phosphoshikimate (R03460, EC 2.5.1.19). Catalysed by 3-phosphoshikimate 1-carboxyvinyltransferase: A9176_06095.
7) 5-O-(1-Carboxyvinyl)-3-phosphoshikimate <=> Chorismate. 5-O-(1-Carboxyvinyl)-3-phosphoshikimate <=> Chorismate + Orthophosphate (R01714, EC 4.2.3.5). Catalysed by chorismate synthase: A9176_06090.

## Reaction sequence 9 (genes listed for only part of it)
1) Acetyl-CoA <=> Acetoacetyl-CoA. Reaction R00238. No gene is listed for this step.
2) Acetoacetyl-CoA + Acetyl-CoA <=> (S)-3-Hydroxy-3-methylglutaryl-CoA. (S)-3-Hydroxy-3-methylglutaryl-CoA + CoA <=> Acetyl-CoA + H2O + Acetoacetyl-CoA (R01978, EC 2.3.3.10). Catalysed by hydroxymethylglutaryl-CoA synthase: A9176_07265.
3) (S)-3-Hydroxy-3-methylglutaryl-CoA <=> (R)-Mevalonate. Reaction R02082. No gene is listed for this step.
4) (R)-Mevalonate <=> (R)-5-Phosphomevalonate. ATP + (R)-Mevalonate <=> ADP + (R)-5-Phosphomevalonate (R02245, EC 2.7.1.36). Catalysed by mevalonate kinase: A9176_05665.
5) (R)-5-Phosphomevalonate <=> (R)-5-Diphosphomevalonate. ATP + (R)-5-Phosphomevalonate <=> ADP + (R)-5-Diphosphomevalonate (R03245, EC 2.7.4.2). Catalysed by phosphomevalonate kinase: A9176_05545.
6) (R)-5-Diphosphomevalonate <=> Isopentenyl diphosphate. ATP + (R)-5-Diphosphomevalonate <=> ADP + Orthophosphate + Isopentenyl diphosphate + CO2 (R01121, EC 4.1.1.33). Catalysed by diphosphomevalonate decarboxylase: A9176_05550.
7) Isopentenyl diphosphate <=> Dimethylallyl diphosphate (R01123, EC 5.3.3.2). Catalysed by isopentenyl-diphosphate Delta-isomerase: A9176_01770, A9176_05540.

## Reaction sequence 10 (genes listed for only part of it)
1) Ammonia <=> L-Glutamine. ATP + L-Glutamate + Ammonia <=> ADP + Orthophosphate + L-Glutamine (R00253, EC 6.3.1.2). Catalysed by glutamine synthetase: A9176_08005.
2) L-Glutamine <=> Carbamoyl phosphate. 2 ATP + L-Glutamine + HCO3- + H2O <=> 2 ADP + Orthophosphate + L-Glutamate + Carbamoyl phosphate (R00575, EC 6.3.5.5). Catalysed by carbamoyl-phosphate synthase large subunit: A9176_07395, A9176_07940; carbamoyl-phosphate synthase small subunit: A9176_07400, A9176_07945.
3) Carbamoyl phosphate <=> L-Citrulline. Carbamoyl phosphate + L-Ornithine <=> Orthophosphate + L-Citrulline (R01398, EC 2.1.3.3). Catalysed by ornithine carbamoyltransferase: A9176_08205.
4) L-Citrulline <=> N-(L-Arginino)succinate. ATP + L-Citrulline + L-Aspartate <=> AMP + Diphosphate + N-(L-Arginino)succinate (R01954, EC 6.3.4.5). Catalysed by argininosuccinate synthase: A9176_08215.
5) N-(L-Arginino)succinate <=> L-Arginine. N-(L-Arginino)succinate <=> Fumarate + L-Arginine (R01086, EC 4.3.2.1). Catalysed by argininosuccinate lyase: A9176_08210.
6) L-Arginine <=> CO2 + Ammonia. Reaction R13308. No gene is listed for this step.

## Further reactions
* (S)-3-Hydroxy-3-methylglutaryl-CoA <=> (R)-Mevalonate. (R)-Mevalonate + CoA + 2 NAD+ <=> (S)-3-Hydroxy-3-methylglutaryl-CoA + 2 NADH + 2 H+ (R02081, EC 1.1.1.88). Catalysed by hydroxymethylglutaryl-CoA reductase: A9176_01420.
* Pyruvate <=> (S)-2-Acetolactate. (S)-2-Acetolactate + CO2 <=> 2 Pyruvate (R00226, EC 2.2.1.6). Catalysed by acetolactate synthase I/II/III large subunit: A9176_04390.
* 3-Methyl-2-oxobutanoic acid <=> L-Valine. L-Valine + 2-Oxoglutarate <=> 3-Methyl-2-oxobutanoic acid + L-Glutamate (R01214, EC 2.6.1.42). Catalysed by branched-chain amino acid aminotransferase: A9176_07515.
* 2-Oxobutanoate <=> (S)-2-Aceto-2-hydroxybutanoate. Pyruvate + 2-Oxobutanoate <=> (S)-2-Aceto-2-hydroxybutanoate + CO2 (R08648, EC 2.2.1.6). Catalysed by acetolactate synthase I/II/III large subunit: A9176_04390.
* (S)-3-Methyl-2-oxopentanoic acid <=> L-Isoleucine. L-Isoleucine + 2-Oxoglutarate <=> (S)-3-Methyl-2-oxopentanoic acid + L-Glutamate (R02199, EC 2.6.1.42). Catalysed by branched-chain amino acid aminotransferase: A9176_07515.
* 3-(Imidazol-4-yl)-2-oxopropyl phosphate <=> L-Histidinol phosphate. L-Histidinol phosphate + 2-Oxoglutarate <=> 3-(Imidazol-4-yl)-2-oxopropyl phosphate + L-Glutamate (R03243, EC 2.6.1.9). Catalysed by histidinol-phosphate aminotransferase: A9176_00360.
* L-Histidinol phosphate <=> L-Histidinol. L-Histidinol phosphate + H2O <=> L-Histidinol + Orthophosphate (R03013, EC 3.1.3.15). Catalysed by histidinol-phosphatase (PHP family): A9176_01780.
* 2-Phosphoglycolate <=> Glycolate. 2-Phosphoglycolate + H2O <=> Glycolate + Orthophosphate (R01334, EC 3.1.3.18). Catalysed by phosphoglycolate phosphatase: A9176_01775.
* Glyoxylate + L-Glutamate <=> 2-Oxoglutarate + Glycine. Glycine + 2-Oxoglutarate <=> Glyoxylate + L-Glutamate (R00372, EC 2.6.1.-). Catalysed by 2-aminoadipate transaminase: A9176_06445.
* Glycine <=> L-Serine. 5,10-Methylenetetrahydrofolate + Glycine + H2O <=> Tetrahydrofolate + L-Serine (R00945, EC 2.1.2.1). Catalysed by glycine hydroxymethyltransferase: glyA (A9176_06195).
* Glycine <=> Ammonia. Glycine + Tetrahydrofolate + NAD+ <=> 5,10-Methylenetetrahydrofolate + Ammonia + CO2 + NADH + H+ (R01221, EC 1.4.1.27). Catalysed by dihydrolipoyl dehydrogenase: A9176_04550.
* 2-Methoxy-6-all-trans-polyprenyl-1,4-benzoquinol <=> 5-Methoxy-2-methyl-3-(all-trans-polyprenyl)benzene-1,4-diol. S-Adenosyl-L-methionine + 2-Methoxy-6-all-trans-polyprenyl-1,4-benzoquinol <=> S-Adenosyl-L-homocysteine + 5-Methoxy-2-methyl-3-(all-trans-polyprenyl)benzene-1,4-diol (R09737, EC 2.1.1.201). Catalysed by demethylmenaquinone methyltransferase / 2-methoxy-6-polyprenyl-1,4-benzoquinol methylase: A9176_02800.
* D-Fructose 6-phosphate <=> D-Mannose 6-phosphate. D-Mannose 6-phosphate <=> D-Fructose 6-phosphate (R00772, EC 5.3.1.8). Catalysed by mannose-6-phosphate isomerase: A9176_03930.
* Anthraniloyl-CoA <=> 2-Methylquinolin-4-ol. Anthraniloyl-CoA + 2 Malonyl-CoA <=> 2-Methylquinolin-4-ol + 3 CO2 + 3 CoA (R12049, EC 2.3.1.-). Catalysed by acyl carrier protein: A9176_01120, A9176_04620.
* L-Methionine <=> S-Adenosyl-L-methionine. Orthophosphate + Diphosphate + S-Adenosyl-L-methionine <=> ATP + L-Methionine + H2O (R00177, EC 2.5.1.6). Catalysed by S-adenosylmethionine synthetase: A9176_04215.
* N-(5-Phospho-D-ribosyl)anthranilate <=> 1-(2-Carboxyphenylamino)-1-deoxy-D-ribulose 5-phosphate (R03509, EC 5.3.1.24). Catalysed by phosphoribosylanthranilate isomerase: A9176_07235.
* 2-Dehydropantoate <=> (R)-Pantoate. (R)-Pantoate + NADP+ <=> 2-Dehydropantoate + NADPH + H+ (R02472, EC 1.1.1.169). Catalysed by 2-dehydropantoate 2-reductase: A9176_01655, A9176_08305.
* Phenylpyruvate <=> L-Phenylalanine. L-Phenylalanine + 2-Oxoglutarate <=> Phenylpyruvate + L-Glutamate (R00694, EC 2.6.1.9). Catalysed by histidinol-phosphate aminotransferase: A9176_00360.
* trans,trans-Farnesyl diphosphate <=> di-trans,poly-cis-Undecaprenyl diphosphate. trans,trans-Farnesyl diphosphate + 8 Isopentenyl diphosphate <=> di-trans,poly-cis-Undecaprenyl diphosphate + 8 Diphosphate (R06447, EC 2.5.1.31). Catalysed by undecaprenyl diphosphate synthase: A9176_05590.
* Acyl-carrier protein + Malonyl-CoA <=> Malonyl-[acyl-carrier protein]. Malonyl-CoA + Acyl-carrier protein <=> CoA + Malonyl-[acyl-carrier protein] (R01626, EC 2.3.1.39). Catalysed by [acyl-carrier-protein] S-malonyltransferase: A9176_01110.
* Acetyl-CoA <=> Malonyl-CoA. ATP + Acetyl-CoA + HCO3- <=> ADP + Orthophosphate + Malonyl-CoA (R00742, EC 6.4.1.2). Catalysed by acetyl-CoA carboxylase, biotin carboxylase subunit: A9176_01085, A9176_06720; acetyl-CoA carboxylase carboxyl transferase subunit alpha: A9176_01075; acetyl-CoA carboxylase carboxyl transferase subunit beta: A9176_01080; acetyl-CoA carboxylase biotin carboxyl carrier protein: A9176_01095, A9176_06715.
* Malonyl-CoA <=> Dodecanoyl-[acyl-carrier protein]. Malonyl-CoA + Acetyl-CoA <=> Dodecanoyl-[acyl-carrier protein] (R11671). Catalysed by 3-oxoacyl-[acyl-carrier protein] reductase: A9176_01105, A9176_06290; [acyl-carrier-protein] S-malonyltransferase: A9176_01110.
* Pyruvate <=> Phosphoenolpyruvate. ATP + Pyruvate <=> ADP + Phosphoenolpyruvate (R00200, EC 2.7.1.40). Catalysed by pyruvate kinase: A9176_06130.
* Pyruvate <=> Acetyl-CoA. Pyruvate + CoA + NAD+ <=> Acetyl-CoA + CO2 + NADH + H+ (R00209, EC 1.2.1.104). Catalysed by pyruvate dehydrogenase E1 component subunit alpha: A9176_04535; pyruvate dehydrogenase E1 component subunit beta: A9176_04540; dihydrolipoyl dehydrogenase: A9176_04550; pyruvate dehydrogenase E2 component (dihydrolipoyllysine-residue acetyltransferase): A9176_04545.
* L-Tyrosine <=> 3-(4-Hydroxyphenyl)pyruvate. L-Tyrosine + 2-Oxoglutarate <=> 3-(4-Hydroxyphenyl)pyruvate + L-Glutamate (R00734, EC 2.6.1.9). Catalysed by histidinol-phosphate aminotransferase: A9176_00360.
* Dimethylallyl diphosphate <=> tRNA containing 6-isopentenyladenosine. Dimethylallyl diphosphate + tRNA adenine <=> Diphosphate + tRNA containing 6-isopentenyladenosine (R01122, EC 2.5.1.75). Catalysed by tRNA dimethylallyltransferase: A9176_04580.
* Menaquinone <=> Menaquinol. Menaquinone + H+ + NADH <=> Menaquinol + NAD+ (R02964, EC 1.6.5.2). Catalysed by NAD(P)H dehydrogenase (quinone): A9176_06520.

Name of this pathway: Biosynthesis of secondary metabolites - Leuconostoc garlicum
KEGG pathway lgc01110
Class: Pathway map
